Phenylalanine, tyrosine and tryptophan biosynthesis - Gordonia sp. SMJS1
KEGG pathway gos00400
Organism: Gordonia sp. SMJS1 (Prokaryotes > Bacteria > Actinomycetota > Gordonia)
The steps and any description are KEGG's general ones. This genome's genes are matched to them by orthology.
Only part of this genome's gene assignments is listed here.
Class: Metabolism > Amino acid metabolism

## Reactions
* 2-Dehydro-3-deoxy-D-arabino-heptonate 7-phosphate => 3-Dehydroquinate. 2-Dehydro-3-deoxy-D-arabino-heptonate 7-phosphate <=> 3-Dehydroquinate + Orthophosphate (R03083, EC 4.2.3.4). Catalysed by 3-dehydroquinate synthase: aroB (QAD21_11215).
* 3-Dehydroquinate <=> 3-Dehydroshikimate. 3-Dehydroquinate <=> 3-Dehydroshikimate + H2O (R03084, EC 4.2.1.10). Catalysed by 3-dehydroquinate dehydratase II: aroQ (QAD21_01435).
* 5-O-(1-Carboxyvinyl)-3-phosphoshikimate => Chorismate. 5-O-(1-Carboxyvinyl)-3-phosphoshikimate <=> Chorismate + Orthophosphate (R01714, EC 4.2.3.5). Catalysed by chorismate synthase: aroC (QAD21_11205).
* N-(5-Phospho-D-ribosyl)anthranilate <=> 1-(2-Carboxyphenylamino)-1-deoxy-D-ribulose 5-phosphate (R03509, EC 5.3.1.24). Catalysed by phosphoribosyl isomerase A: priA (QAD21_14710).
* 1-(2-Carboxyphenylamino)-1-deoxy-D-ribulose 5-phosphate <=> Indoleglycerol phosphate. 1-(2-Carboxyphenylamino)-1-deoxy-D-ribulose 5-phosphate <=> Indoleglycerol phosphate + CO2 + H2O (R03508, EC 4.1.1.48). Catalysed by indole-3-glycerol phosphate synthase: trpC (QAD21_14675).
* Indoleglycerol phosphate <=> L-Tryptophan. L-Serine + Indoleglycerol phosphate <=> L-Tryptophan + D-Glyceraldehyde 3-phosphate + H2O (R02722, EC 4.2.1.20). Catalysed by tryptophan synthase alpha chain: trpA (QAD21_14665).
* Prephenate => Phenylpyruvate. Prephenate <=> Phenylpyruvate + H2O + CO2 (R01373, EC 4.2.1.51). Catalysed by prephenate dehydratase: pheA (QAD21_01165).
* L-Arogenate => L-Phenylalanine. L-Arogenate <=> L-Phenylalanine + H2O + CO2 (R00691, EC 4.2.1.51). Catalysed by prephenate dehydratase: pheA.
* Indoleglycerol phosphate <=> Indole. Indoleglycerol phosphate <=> Indole + D-Glyceraldehyde 3-phosphate (R02340, EC 4.2.1.20). Catalysed by tryptophan synthase alpha chain: trpA.
* Indole => L-Tryptophan. L-Serine + Indole <=> L-Tryptophan + H2O (R00674, EC 4.2.1.20). Catalysed by tryptophan synthase alpha chain: trpA.
